Porphyrin and chlorophyll metabolism in Haloferax mediterranei (strain ATCC 33500 / DSM 1411 / JCM 8866 / NBRC 14739 / NCIMB 2177 / R-4)
Subsystem of Path2Models BMID000000142725, a genome-scale metabolic model of Haloferax mediterranei (strain ATCC 33500 / DSM 1411 / JCM 8866 / NBRC 14739 / NCIMB 2177 / R-4). It holds 35 reactions and 28 genes.
The model assigns no subsystems; reactions are grouped by the KEGG pathway of their KEGG reaction, so a group may be only a fragment of its pathway. Arrows are two-way because the pipeline did not curate directions.

reaction | equation | compartment | EC | gene rule | PMID
protoheme IX farnesyltransferase | H2O + heme b + Farnesyl diphosphate <-> diphosphate(3-) + ferroheme o | intracellular | 2.5.1.- | HFX_RS04920 [HFX_1010] | -
R07412 | ferroheme o <-> heme a | intracellular | - | HFX_RS11315 [HFX_2442] | -
L-glutamate:tRNA(Glu) ligase (AMP-forming) | ATP + L-glutamate + tRNA(Glu) <-> diphosphate(3-) + AMP + L-glutamyl-tRNA(Glu) | intracellular | 6.1.1.17, 6.1.1.24 | HFX_RS09850 [HFX_2736] | -
L-glutamate-semialdehyde: NADP+ oxidoreductase(L-glutamyl-tRNA(Glu)-forming) | H(+) + NADPH + L-glutamyl-tRNA(Glu) <-> (S)-4-amino-5-oxopentanoic acid zwitterion + NADP(+) + tRNA(Glu) | intracellular | 1.2.1.70 | hemA [HFX_2321] | -
(S)-4-Amino-5-oxopentanoate 4,5-aminomutase | 5-aminolevulinate <-> (S)-4-amino-5-oxopentanoic acid zwitterion | intracellular | 5.4.3.8 | hemL [HFX_0090] | -
Magnesium-protoporphyrin IX chelatase | H2O + ATP + Mg(2+) + Protoporphyrin <-> 3 H(+) + ADP + phosphate + Mg-protoporphyrin | intracellular | 6.6.1.1 | HFX_RS15715 [HFX_5055] | -
porphobilinogen:(4-[2-carboxyethyl]-3-[carboxymethyl]pyrrol-2-yl)methyltransferase (hydrolysing) | H2O + 4 porphobilinogen(1-) <-> 4 NH4(+) + preuroporphyrinogen(8-) | intracellular | 2.5.1.61, 4.2.1.24, 4.3.1.8 | hemC [HFX_0088] | -
Hydroxymethylbilane hydro-lyase(cyclizing) | H2O + uroporphyrinogen III(8-) <-> preuroporphyrinogen(8-) | intracellular | 4.2.1.75 | HFX_RS00415 [HFX_0086] | -
5-aminolevulinate hydro-lyase (adding 5-aminolevulinate and cyclizing; porphobilinogen-forming) | H(+) + 2 H2O + porphobilinogen(1-) <-> 2 5-aminolevulinate | intracellular | 4.2.1.24 | hemB [HFX_0096] | -
S-Adenosyl-L-methionine:uroporphyrin-III C-methyltransferase | H(+) + 2 H(+) + siroheme <-> Fe(2+) + sirohydrochlorin | intracellular | 4.99.1.4 | HFX_RS11895 [HFX_2322] | -
S-Adenosyl-L-methionine:uroporphyrin-III C-methyltransferase | H(+) + NADH(2-) + sirohydrochlorin <-> NAD(+) + dihydrosirohydrochlorin | intracellular | 1.3.1.76, 2.1.1.107 | HFX_RS11895 [HFX_2322] | -
S-adenosyl-L-methionine:uroporphyrin-III C-methyltransferase | H(+) + 2 S-adenosyl-L-homocysteine + dihydrosirohydrochlorin <-> 2 S-adenosyl-L-methionine + uroporphyrinogen III(8-) | intracellular | 2.1.1.107 | cobA [HFX_0087] | -
S-adenosyl-L-methionine:cobalt-factor-II C20-methyltransferase | H(+) + S-adenosyl-L-homocysteine + cobalt-factor III <-> S-adenosyl-L-methionine + cobalt-sirohydrochlorin | intracellular | 2.1.1.151 | HFX_RS15765 [HFX_5065] | -
R05809 | S-adenosyl-L-homocysteine + cobalt-precorrin 4 <-> S-adenosyl-L-methionine + cobalt-precorrin 3 | intracellular | 2.1.1.131 | cobJ [HFX_5061] or HFX_RS15750 [HFX_5062] | -
cobalt-precorrin-4 methyltransferase | H(+) + S-adenosyl-L-homocysteine + cobalt-precorrin 5 <-> S-adenosyl-L-methionine + cobalt-precorrin 4 | intracellular | 2.1.1.133 | cobM [HFX_5064] | -
R07774 | CO(2) + S-adenosyl-L-homocysteine + cobalt-precorrin-7 <-> S-adenosyl-L-methionine + cobalt-dihydro-precorrin 6 | intracellular | 2.1.1.- | HFX_RS15700 [HFX_5052] | -
S-adenosyl-L-methionine:precorrin-7 C15-methyltransferase (C-12-decarboxylating) | H(+) + S-adenosyl-L-homocysteine + cobalt-precorrin-8X <-> S-adenosyl-L-methionine + cobalt-precorrin-7 | intracellular | 2.1.1.196 | cbiT [HFX_5066] | -
S-adenosyl-L-methionine:precorrin-4 C20-methyltransferase | H(+) + precorrin-3A(7-) + S-adenosyl-L-homocysteine <-> S-adenosyl-L-methionine + dihydrosirohydrochlorin | intracellular | 2.1.1.130 | HFX_RS15765 [HFX_5065] | -
S-adenosyl-L-methionine:precorrin-3B C17-methyltransferase | 2 H(+) + precorrin-4(8-) + S-adenosyl-L-homocysteine <-> precorrin-3B(7-) + S-adenosyl-L-methionine | intracellular | 2.1.1.131 | cobJ [HFX_5061] or HFX_RS15750 [HFX_5062] | -
S-adenosyl-L-methionine:precorrin-4 C11 methyltransferase | H(+) + precorrin-5(8-) + S-adenosyl-L-homocysteine <-> precorrin-4(8-) + S-adenosyl-L-methionine | intracellular | 2.1.1.133 | cobM [HFX_5064] | -
sirohydrochlorin cobalt-lyase | H(+) + cobalt-sirohydrochlorin <-> Co(2+) + sirohydrochlorin | intracellular | 4.99.1.3 | HFX_RS05530 [HFX_1136] | -
hydrogenobyrinic-acid-a,c-diamide:cobalt cobalt-ligase (ADP-forming) | H2O + ATP + Co(2+) + hydrogenobyrinate a,c-diamide <-> 3 H(+) + ADP + phosphate + cob(II)yrinic acid a,c diamide(4-) | intracellular | 6.6.1.2 | cobN [HFX_5054] | -
cobyrinate:L-glutamine amido-ligase (ADP-forming) | 2 H(+) + 2 ADP + 2 L-glutamate + 2 phosphate + cob(II)yrinic acid a,c diamide(4-) <-> cob(II)yrinate(6-) + 2 H2O + 2 ATP + 2 L-glutamine zwitterion | intracellular | 6.3.5.11 | HFX_RS15695 [HFX_5051] | -
R05814 | cob(II)yrinate(6-) <-> cobalt-precorrin-8X | intracellular | 5.4.1.2 | HFX_RS15705 [HFX_5053] | -
R05224 | 2 H2O + 2 ATP + 2 L-glutamine zwitterion + hydrogenobyrinate <-> 2 H(+) + 2 ADP + 2 L-glutamate + 2 phosphate + hydrogenobyrinate a,c-diamide | intracellular | 6.3.5.9 | HFX_RS15695 [HFX_5051] | -
R05225 | 4 H(+) + 4 ADP + adenosylcobyrate + 4 L-glutamate + 4 phosphate <-> adenosylcob(III)yrinate a,c-diamide + 4 H2O + 4 ATP + 4 L-glutamine zwitterion | intracellular | 6.3.5.10 | HFX_RS18340 [HFX_6341] | -
ATP:cob(I)yrinic acid-a,c-diamide Cobeta-adenosyltransferase | H(+) + ATP + Cob(I)yrinate a,c diamide <-> adenosylcob(III)yrinate a,c-diamide + triphosphate(4-) | intracellular | 2.5.1.17 | HFX_RS18585 [HFX_6399] | -
ATP:cobinamide Cobeta-adenosyltransferase | H(+) + cob(I)inamide + ATP <-> triphosphate(4-) + adenosylcobinamide | intracellular | 2.5.1.17 | HFX_RS18585 [HFX_6399] | -
adenosylcobinamide amidohydrolase | H2O + adenosylcobinamide <-> (2R)-2-hydroxypropylammonium + adenosylcobyrate | intracellular | 3.5.1.90 | HFX_RS02805 [HFX_0579] or HFX_RS02780 [HFX_0573] | -
adenosylcobyric acid:(R)-1-aminopropan-2-ol ligase (ADP-forming) | H(+) + adenosylcobinamide + ADP + phosphate <-> (2R)-2-hydroxypropylammonium + ATP + adenosylcobyrate | intracellular | 6.3.1.10 | HFX_RS02780 [HFX_0573] or HFX_RS02805 [HFX_0579] | -
adenosylcobyric acid:(R)-1-aminopropan-2-yl phosphate ligase | H(+) + ADP + adenosylcobinamide phosphate(1-) + phosphate <-> (R)-1-ammoniopropan-2-yl phosphate(1-) + ATP + adenosylcobyrate | intracellular | 6.3.1.10 | HFX_RS02780 [HFX_0573] | -
L-threonine-O-3-phosphate carboxy-lyase | H(+) + O-phosphonato-L-threonine(2-) <-> CO(2) + (R)-1-ammoniopropan-2-yl phosphate(1-) | intracellular | 4.1.1.81 | cobD [HFX_0578] | -
Precorrin 8X 11,12-methylmutase | H(+) + precorrin-8X(7-) <-> hydrogenobyrinate | intracellular | 5.4.1.2 | HFX_RS15705 [HFX_5053] | -
R05223 | H(+) + GMP(3-) + adenosylcobalamin <-> adenosylcobinamide-GDP + alpha-ribazole | intracellular | 2.7.8.26 | cobS [HFX_0574] | -
cobalt-precorrin 5A acylhydrolase | H(+) + acetaldehyde + Cobalt-precorrin 5B <-> 2 H(+) + H2O + cobalt-precorrin 5 | intracellular | 3.7.1.12 | cbiG [HFX_5063] | -